# Histidine Biosynthesis (SMP0403686)

Organism: Escherichia coli str. K-12 substr. DH10B
Category: Metabolite Pathway / Metabolic
Propagated by homology from SMP0000830

## Summary
Histidine biosynthesis starts with a product of PRPP biosynthesis pathway, phosphoribosyl pyrophosphate which interacts with a hydrogen ion through an ATP phosphoribosyltransferase resulting in an pyrophosphate and a phosphoribosyl-ATP. The phosphoribosyl-ATP interacts with water through a phosphoribosyl-AMP cyclohydrolase / phosphoribosyl-ATP pyrophosphatase resulting in the release of pyrophosphate, hydrogen ion and a phosphoribosyl-AMP. The same enzyme proceeds to interact with phosphoribosyl-AMP and water resulting in a 1-(5'-Phosphoribosyl)-5-amino-4-imidazolecarboxamide. The product is then isomerized by a N-(5'-phospho-L-ribosyl-formimino)-5-amino-1-(5'-phosphoribosyl)-4-imidazolecarboxamide isomerase resulting in a PhosphoribosylformiminoAICAR-phosphate, which reacts with L-glutamine through an imidazole glycerol phosphate synthase resulting in a L-glutamic acid, hydrogen ion, 5-aminoimidazole-4-carboxamide and a D-erythro-imidazole-glycerol-phosphate. D-erythro-imidazole-glycerol-phosphate reacts with a imidazoleglycerol-phosphate dehydratase / histidinol-phosphatase, dehydrating the compound and resulting in a imidazole acetol-phosphate. Next, imidazole acetol-phosphate reacts with L-glutamic acid through a histidinol-phosphate aminotransferase, releasing oxoglutaric acid and L-histidinol-phosphate. The latter compound interacts with water and a imidazoleglycerol-phosphate dehydratase / histidinol-phosphatase resulting in L-histidinol and phosphate. L-histidinol interacts with a NAD-driven histidinol dehydrogenase resulting in a Histidinal. Histidinal in turn reacts with water in a NAD driven histidinal dehydrogenase resulting in L-Histidine. L-Histidine then represses ATP phosphoribosyltransferase, regulation its own biosynthesis.

## References
PMID 3062174, PMID 8201624, PMID 9097040, PMID 3018428, PMID 9278503, PMID 3007936, PMID 2999081